16bestgem Ectocarpus sp7: ubiquinol-9 biosynthesis (eukaryotic)
Organism: Ectocarpus
4 reactions and 27 genes.

reaction | equation | compartment | EC | gene rule | PMID
2.1.1.64-RXN: 2-octaprenyl-3-methyl-5-hydroxy-6-methoxy-1,4-benzoquinone methyltransferase | S-adenosyl-L-methionine + 3-demethylubiquinol-9 => ubiquinol-9 + S-adenosyl-L-homocysteine + H+ | cytosol | - | (Ec_09_001480_2 and Ec_09_001480_1 and Ec_09_001480_3) or (Ec_02_003340_1) or (Ec_06_008370_1) | -
2.5.1.39-RXN: solanesyl-diphosphate:4-hydroxybenzoate nonaprenyltransferase | all-trans-nonaprenyl diphosphate + 4-Hydroxybenzoate => 4-hydroxy-3-nonaprenylbenzoate + diphosphate | cytosol | - | (Ec_14_006605_1) or (Ec_14_006600_1) or (Ec_00_007350_1) or (Ec_00_007360_1) | -
RXN-9242 | S-adenosyl-L-methionine + 2-methoxy-6-all trans-nonaprenyl-1,4-benzoquinol => 6-methoxy-3-methyl-2-all-trans-nonaprenyl-1,4-benzoquinol + S-adenosyl-L-homocysteine + H+ | cytosol | - | (Ec_sdr_f_000060_1 and Ec_13_001800_2 and Ec_13_001800_1) or (Ec_08_006620_1) or (Ec_27_003550_1) or (Ec_07_005080_1) or (Ec_28_002880_1) or (Ec_01_002330_1) or (Ec_11_000370_1) or (Ec_12_003260_1) or (Ec_13_001800_2 and Ec_13_001800_1) or (Ec_08_003790_1) or (Ec_03_005330_4 and Ec_17_004110_1 and Ec_03_005330_5 and Ec_03_005330_2 and Ec_03_005330_3 and Ec_08_003790_1 and Ec_22_000100_1 and Ec_03_005330_1) | -
RXN-9281: nonaprenyldihydroxybenzoate methyltransferase | S-adenosyl-L-methionine + 3,4-dihydroxy-5-all-trans-nonaprenylbenzoate => H+ + 3-methoxy-4-hydroxy-5-all-trans-nonaprenylbenzoate + S-adenosyl-L-homocysteine | cytosol | - | Ec_02_003340_1 | -